Pathway: Glycerolipid metabolism - Mycobacterium tuberculosis KZN 1435
KEGG pathway mtb00561
Organism: Mycobacterium tuberculosis KZN 1435 (Prokaryotes > Bacteria > Actinomycetota > Mycobacterium)
Derived from the reference map by orthology, which does not show that the pathway is active here.
Class: Metabolism > Lipid metabolism

## Acylglycerol degradation (module M00098, complete in this genome)
1) Triacylglycerol => 1,2-Diacyl-sn-glycerol. Triacylglycerol + H2O <=> 1,2-Diacyl-sn-glycerol + Fatty acid (R02250, EC 3.1.1.3). Catalysed by triacylglycerol lipase: TBMG_00870.
2) 1,2-Diacyl-sn-glycerol => 1-Acylglycerol. 1,2-Diacyl-sn-glycerol + H2O <=> 1-Acylglycerol + Fatty acid (R02687, EC 3.1.1.3). Catalysed by triacylglycerol lipase: TBMG_00870.
3) 1-Acylglycerol => Glycerol. 1-Acylglycerol + H2O <=> Glycerol + Fatty acid (R01351, EC 3.1.1.23). Catalysed by acylglycerol lipase: TBMG_00184.

## Further reactions
- sn-Glycerol 3-phosphate => 1-Acyl-sn-glycerol 3-phosphate. sn-Glycerol 3-phosphate + Acyl-CoA <=> 1-Acyl-sn-glycerol 3-phosphate + CoA (R00851, EC 2.3.1.15). Catalysed by glycerol-3-phosphate O-acyltransferase: TBMG_01492, TBMG_02427.
- 1-Acyl-sn-glycerol 3-phosphate => Phosphatidate. Phosphatidate + CoA <=> 1-Acyl-sn-glycerol 3-phosphate + Acyl-CoA (R02241, EC 2.3.1.51). Catalysed by 1-acyl-sn-glycerol-3-phosphate acyltransferase: TBMG_01799.
- 1,2-Diacyl-sn-glycerol => Triacylglycerol. Triacylglycerol + CoA <=> 1,2-Diacyl-sn-glycerol + Acyl-CoA (R02251, EC 2.3.1.20). Catalysed by wax synthase / diacylglycerol O-acyltransferase: TBMG_00222, TBMG_00879, TBMG_00880, TBMG_01490, TBMG_01698, TBMG_02235, TBMG_02555, TBMG_03093, TBMG_03173, TBMG_03282, TBMG_03422, TBMG_03526, TBMG_03779, TBMG_03785; diacylglycerol O-acyltransferase / trehalose O-mycolyltransferase / mycolyltransferase Ag85: TBMG_00130, TBMG_02108, TBMG_03851.
- sn-Glycerol 3-phosphate => Glycerol. sn-Glycerol 3-phosphate + H2O <=> Glycerol + Orthophosphate (R00841, EC 3.1.3.21). Catalysed by glycerol-1-phosphatase: TBMG_02303.
- Glycerol => sn-Glycerol 3-phosphate. ATP + Glycerol <=> ADP + sn-Glycerol 3-phosphate (R00847, EC 2.7.1.30). Catalysed by glycerol kinase: TBMG_03738.
- 1,2-Diacyl-sn-glycerol => Phosphatidate. ATP + 1,2-Diacyl-sn-glycerol <=> ADP + Phosphatidate (R02240, EC 2.7.1.107). Catalysed by diacylglycerol kinase (ATP): TBMG_01728.
- D-Glyceraldehyde <=> D-Glycerate. D-Glyceraldehyde + NAD+ + H2O <=> D-Glycerate + NADH + H+ (R01752, EC 1.2.1.3). Catalysed by aldehyde dehydrogenase (NAD+): TBMG_00148, TBMG_00224, TBMG_00783.
- D-Glycerate => 2-Phospho-D-glycerate. D-Glycerate + ATP <=> 2-Phospho-D-glycerate + ADP (R08572, EC 2.7.1.165). Catalysed by glycerate 2-kinase: TBMG_01776.
- Glycerol <=> D-Glyceraldehyde. Glycerol + NADP+ <=> D-Glyceraldehyde + NADPH + H+ (R01041, EC 1.1.1.2). Catalysed by alcohol dehydrogenase (NADP+): TBMG_00923.

## Modules complete in this genome
- Acylglycerol degradation (M00098)
